# Histidine metabolism - Amycolatopsis sp. FBCC-B4732
KEGG pathway aprt00340
Organism: Amycolatopsis sp. FBCC-B4732 (Prokaryotes > Bacteria > Actinomycetota > Amycolatopsis)
Genes are placed on KEGG's reference pathway by orthology. The organism may not use every step.
Only part of this genome's gene assignments is listed here.
Class: Metabolism > Amino acid metabolism

## Histidine biosynthesis, PRPP => histidine (module M00026, complete in this genome)
(1) 5-Phospho-alpha-D-ribose 1-diphosphate <=> 1-(5-Phospho-D-ribosyl)-ATP. 1-(5-Phospho-D-ribosyl)-ATP + Diphosphate <=> ATP + 5-Phospho-alpha-D-ribose 1-diphosphate (R01071, EC 2.4.2.17). Catalysed by ATP phosphoribosyltransferase: hisG (MUY14_13055).
(2) 1-(5-Phospho-D-ribosyl)-ATP => Phosphoribosyl-AMP. Reaction R04035.
(3) Phosphoribosyl-AMP => 5-(5-Phospho-D-ribosylaminoformimino)-1-(5-phosphoribosyl)-imidazole-4-carboxamide. Phosphoribosyl-AMP + H2O <=> 5-(5-Phospho-D-ribosylaminoformimino)-1-(5-phosphoribosyl)-imidazole-4-carboxamide (R04037, EC 3.5.4.19). Catalysed by phosphoribosyl-AMP cyclohydrolase: hisI (MUY14_25020).
(4) 5-(5-Phospho-D-ribosylaminoformimino)-1-(5-phosphoribosyl)-imidazole-4-carboxamide <=> N-(5'-Phospho-D-1'-ribulosylformimino)-5-amino-1-(5''-phospho-D-ribosyl)-4-imidazolecarboxamide (R04640, EC 5.3.1.16). Catalysed by phosphoribosyl isomerase A: priA (MUY14_25105).
(5) N-(5'-Phospho-D-1'-ribulosylformimino)-5-amino-1-(5''-phospho-D-ribosyl)-4-imidazolecarboxamide => D-erythro-1-(Imidazol-4-yl)glycerol 3-phosphate. N-(5'-Phospho-D-1'-ribulosylformimino)-5-amino-1-(5''-phospho-D-ribosyl)-4-imidazolecarboxamide + L-Glutamine <=> D-erythro-1-(Imidazol-4-yl)glycerol 3-phosphate + 1-(5'-Phosphoribosyl)-5-amino-4-imidazolecarboxamide + L-Glutamate (R04558, EC 4.3.2.10). Catalysed by imidazole glycerol-phosphate synthase subunit HisF: hisF (MUY14_25030); imidazole glycerol-phosphate synthase subunit HisH: hisH (MUY14_25110).
(6) D-erythro-1-(Imidazol-4-yl)glycerol 3-phosphate => 3-(Imidazol-4-yl)-2-oxopropyl phosphate. D-erythro-1-(Imidazol-4-yl)glycerol 3-phosphate <=> 3-(Imidazol-4-yl)-2-oxopropyl phosphate + H2O (R03457, EC 4.2.1.19). Catalysed by imidazoleglycerol-phosphate dehydratase: hisB (MUY14_25175).
(7) 3-(Imidazol-4-yl)-2-oxopropyl phosphate <=> L-Histidinol phosphate. L-Histidinol phosphate + 2-Oxoglutarate <=> 3-(Imidazol-4-yl)-2-oxopropyl phosphate + L-Glutamate (R03243, EC 2.6.1.9). Catalysed by histidinol-phosphate aminotransferase: cobC (MUY14_01290), MUY14_25180, hisC (MUY14_35205).
(8) L-Histidinol phosphate => L-Histidinol. L-Histidinol phosphate + H2O <=> L-Histidinol + Orthophosphate (R03013, EC 3.1.3.15). Catalysed by histidinol-phosphatase: hisN (MUY14_31915).
(9) L-Histidinol => L-Histidinal. L-Histidinol + NAD+ <=> L-Histidinal + NADH + H+ (R03012, EC 1.1.1.23). Catalysed by histidinol dehydrogenase: hisD (MUY14_25185).
(10) L-Histidinal => L-Histidine. L-Histidinal + H2O + NAD+ <=> L-Histidine + NADH + H+ (R01163, EC 1.1.1.23). Catalysed by histidinol dehydrogenase: hisD.

## Ergothioneine biosynthesis, bacteria, histidine => ergothioneine (module M01062, partly present)
(1) L-Glutamate + L-Cysteine => gamma-L-Glutamyl-L-cysteine. ATP + L-Glutamate + L-Cysteine <=> ADP + Orthophosphate + gamma-L-Glutamyl-L-cysteine (R00894, EC 6.3.2.2). Catalysed by glutamate---cysteine ligase: MUY14_12790.
(2) New starting compound: L-Histidine => Hercynine. L-Histidine + 3 S-Adenosyl-L-methionine + H+ <=> Hercynine + 3 S-Adenosyl-L-homocysteine (R01169, EC 2.1.1.44). Catalysed by L-histidine Nalpha-methyltransferase: egtD (MUY14_12805).
(3) gamma-L-Glutamyl-L-cysteine + Hercynine => gamma-L-Glutamyl-S-(hercyn-2-yl)-L-cysteine S-oxide. Hercynine + gamma-L-Glutamyl-L-cysteine + Oxygen <=> gamma-L-Glutamyl-S-(hercyn-2-yl)-L-cysteine S-oxide + H2O (R11013, EC 1.14.99.50). Catalysed by gamma-glutamyl hercynylcysteine S-oxide synthase: egtB (MUY14_12795).
(4) gamma-L-Glutamyl-S-(hercyn-2-yl)-L-cysteine S-oxide => S-(Hercyn-2-yl)-L-cysteine S-oxide. gamma-L-Glutamyl-S-(hercyn-2-yl)-L-cysteine S-oxide + H2O <=> S-(Hercyn-2-yl)-L-cysteine S-oxide + L-Glutamate (R11021, EC 3.5.1.118). Catalysed by gamma-glutamyl hercynylcysteine S-oxide hydrolase: egtC (MUY14_12800).
(5) S-(Hercyn-2-yl)-L-cysteine S-oxide => Ergothioneine. Reaction R11023.

## Histidine degradation, histidine => N-formiminoglutamate => glutamate (module M00045, partly present)
(1) L-Histidine => Urocanate. L-Histidine <=> Urocanate + Ammonia (R01168, EC 4.3.1.3). Catalysed by histidine ammonia-lyase: MUY14_24140.
(2) Urocanate => 4-Imidazolone-5-propanoate. 4-Imidazolone-5-propanoate <=> Urocanate + H2O (R02914, EC 4.2.1.49). Catalysed by urocanate hydratase: hutU (MUY14_30405).
(3) 4-Imidazolone-5-propanoate => N-Formimino-L-glutamate. 4-Imidazolone-5-propanoate + H2O <=> N-Formimino-L-glutamate (R02288, EC 3.5.2.7). Catalysed by imidazolonepropionase: hutI (MUY14_30390).
(4) N-Formimino-L-glutamate => N-Formyl-L-glutamate. Reaction R02286.
(5) N-Formyl-L-glutamate => L-Glutamate. Reaction R00525.

## Further reactions
- Imidazole-4-acetaldehyde => Imidazole-4-acetate. Imidazole-4-acetaldehyde + NAD+ + H2O <=> Imidazole-4-acetate + NADH + H+ (R04065, EC 1.2.1.3). Catalysed by aldehyde dehydrogenase (NAD+): MUY14_11280, MUY14_32385.

## Modules complete in this genome
- Histidine biosynthesis, PRPP => histidine (M00026)
